One subsystem of 2016_01_11_model (marichards/methanococcus), a genome-scale metabolic model of an organism or community that the file does not name: 7 reactions and 6 genes.

1. L-Aspartate-4-semialdehyde hydro-lyase (adding pyruvate and, EC 4.2.1.52
   L-Aspartate4-semialdehyde + Pyruvate => H+ + 2 H2O + Dihydrodipicolinate  (cytosol)
   Genes: mmp0576

2. 2,3,4,5-Tetrahydrodipicolinate:NADP+ oxidoreductase, EC 1.3.1.26
   H+ + NADPH + Dihydrodipicolinate => NADP + tetrahydrodipicolinate  (cytosol)
   Genes: mmp0923

3. Acetyl-CoA:L-2,3,4,5-tetrahydrodipicolinate N2-acetyltransferase, EC 2.3.1.89
   Acetyl-CoA + H2O + tetrahydrodipicolinate => CoA + L-2-Acetamido-6-oxopimelate  (cytosol)
   Genes: mmp0350

4. Acetyl-L,L-diaminopimelate aminotransferase, EC 2.6.1.-
   L-Glutamate + L-2-Acetamido-6-oxopimelate => 2-Oxoglutarate + N-acetyl-LL-2,6-diaminopimelate  (cytosol)
   Genes: mmp1072

5. N6-Acetyl-LL-2,6-diaminoheptanedioate amidohydrolase, EC 3.5.1.47
   H2O + N-acetyl-LL-2,6-diaminopimelate => Acetate + LL-2,6-Diaminopimelate  (cytosol)

6. LL-2,6-Diaminoheptanedioate 2-epimerase, EC 5.1.1.7
   LL-2,6-Diaminopimelate <=> meso-2,6-Diaminopimelate  (cytosol)
   Genes: mmp0917

7. meso-2,6-Diaminoheptanedioate carboxy-lyase, EC 4.1.1.20
   H+ + meso-2,6-Diaminopimelate => CO2 + L-Lysine  (cytosol)
   Genes: mmp1200

Genes: mmp0917, mmp1200, mmp0576, mmp0350, mmp1072, mmp0923

Subsystem: Lysine Biosynthesis DAP Pathway